Transport in Rickettsia prowazekii str. Madrid E
Subsystem of Rickettsia_prowazekii_str._Madrid_E_SEED_model (yw595/SEED), a genome-scale metabolic model of Rickettsia prowazekii str. Madrid E. It holds 42 reactions and 32 genes.
The model file names no subsystems; reactions are grouped by the subsystem or pathway that their identifiers have in BiGG, VMH, KEGG or MetaCyc, so a group may be only a fragment of its pathway.

1. GLUt2
   L-Glutamate [extracellular] + H+ [extracellular] <=> L-Glutamate [cytosol] + H+ [cytosol]
   Genes: peg.170

2. GLUt4i
   L-Glutamate [extracellular] + Na+_Na [extracellular] <=> L-Glutamate [cytosol] + Na+_Na [cytosol]
   Genes: peg.170

3. Zinc-ABC transport, EC 3.A.1.15.-, 7.2.2.s
   H2O [cytosol] + ATP [cytosol] + Zn2+ [extracellular] => ADP [cytosol] + Phosphate [cytosol] + Zn2+ [cytosol] + H+ [cytosol]
   Genes: peg.787

4. NAD(P) transhydrogenase, EC 1.6.1.1
   NADH [cytosol] + NADP [cytosol] + 2 H+ [extracellular] <=> NAD [cytosol] + NADPH [cytosol] + 2 H+ [cytosol]
   Genes: peg.72 and peg.814 and peg.815

5. glycerol-3-phosphate transport in via proton symport
   H+ [extracellular] + Glycerol-3-phosphate [extracellular] <=> H+ [cytosol] + Glycerol-3-phosphate [cytosol]
   Genes: peg.52

6. cytochrome oxidase bo3 (ubiquinol-8: 2.5 protons)
   0.5 O2 [cytosol] + 2.5 H+ [cytosol] + Ubiquinol-8 [cytosol] => H2O [cytosol] + 2.5 H+ [extracellular] + Ubiquinone-8 [cytosol]
   Genes: (peg.122) or (peg.259 and peg.260)

7. cytochrome-c oxidase (H+/e- = 2), EC 1.9.3.1
   0.5 O2 [cytosol] + 6 H+ [cytosol] + 2 Cytochrome c2+ [cytosol] <=> H2O [cytosol] + 4 H+ [extracellular] + 2 Cytochrome c3+ [cytosol]
   Genes: peg.184 and peg.390 and peg.391

8. cytochrome oxidase bd (menaquinol-8: 2 protons)
   0.5 O2 [cytosol] + 2 H+ [cytosol] + Menaquinol 8 [cytosol] => H2O [cytosol] + 2 H+ [extracellular] + Menaquinone 8 [cytosol]
   Genes: (peg.122) or (peg.259 and peg.260)

9. NADH dehydrogenase (ubiquinone-8 & 3.5 protons), EC 1.6.5.3
   NADH [cytosol] + 4.5 H+ [cytosol] + Ubiquinone-8 [cytosol] <=> NAD [cytosol] + 3.5 H+ [extracellular] + Ubiquinol-8 [cytosol]
   Genes: (peg.111 and peg.270 and peg.271 and peg.272 and peg.341 and peg.342 and peg.343 and peg.344 and peg.345) or (peg.111 and peg.341 and peg.342 and peg.343 and peg.344 and peg.345 and peg.744 and peg.745 and peg.746 and peg.747 and peg.749 and peg.750 and peg.751)

10. Biotin ABC transporter
   H2O [cytosol] + ATP [cytosol] + BIOT [extracellular] => ADP [cytosol] + Phosphate [cytosol] + H+ [cytosol] + BIOT [cytosol]
   Genes: peg.311

11. H2Ot5
   H2O [cytosol] => H2O [extracellular]
   Genes: none (spontaneous)

12. CO2 transport via diffusion
   CO2 [extracellular] <=> CO2 [cytosol]
   Genes: none (spontaneous)

13. O2 transport via diffusion
   O2 [extracellular] <=> O2 [cytosol]
   Genes: none (spontaneous)

14. Urea transport via facilitate diffusion
   Urea [extracellular] <=> Urea [cytosol]
   Genes: none (spontaneous)

15. sulfate transport in via proton symport, EC 2.A.53.-.-
   Sulfate [extracellular] + H+ [extracellular] <=> Sulfate [cytosol] + H+ [cytosol]
   Genes: UNIVERSAL

16. chlorideion transport out via diffusion
   Cl- [extracellular] <=> Cl- [cytosol]
   Genes: UNIVERSAL

17. magnesium transport via ABC system, EC 3.6.3.2, 7.2.2.m
   H2O [cytosol] + ATP [cytosol] + Mg_Mg [extracellular] => ADP [cytosol] + Phosphate [cytosol] + H+ [cytosol] + Mg_Mg [cytosol]
   Genes: UNIVERSAL

18. Fe3+-ABC transport, EC 3.6.3.30, 7.2.2.e
   H2O [cytosol] + ATP [cytosol] + fe3 [extracellular] => ADP [cytosol] + Phosphate [cytosol] + H+ [cytosol] + fe3 [cytosol]
   Genes: UNIVERSAL

19. iron (II) transport via ABC system
   H2O [cytosol] + ATP [cytosol] + Fe2+ [extracellular] => ADP [cytosol] + Phosphate [cytosol] + H+ [cytosol] + Fe2+ [cytosol]
   Genes: UNIVERSAL

20. Manganese-ABC transport, EC 3.6.3.35, 3.A.1.15.-, 7.2.2.c
   H2O [cytosol] + ATP [cytosol] + Mn2+ [extracellular] => ADP [cytosol] + Phosphate [cytosol] + Mn2+ [cytosol] + H+ [cytosol]
   Genes: GAPFILLING

21. Cobalt-ABC transport
   H2O [cytosol] + ATP [cytosol] + Co2+ [extracellular] => ADP [cytosol] + Phosphate [cytosol] + H+ [cytosol] + Co2+ [cytosol]
   Genes: GAPFILLING

22. Cytidine ion-coupled transport
   H+ [extracellular] + Cytidine [extracellular] <=> H+ [cytosol] + Cytidine [cytosol]
   Genes: GAPFILLING

23. Guanosine ion-coupled transport
   H+ [extracellular] + Guanosine [extracellular] <=> H+ [cytosol] + Guanosine [cytosol]
   Genes: GAPFILLING

24. Cysteine uptake, EC 3.6.3.21
   H2O [cytosol] + ATP [cytosol] + L-Cysteine [extracellular] => ADP [cytosol] + Phosphate [cytosol] + H+ [cytosol] + L-Cysteine [cytosol]
   Genes: GAPFILLING

25. Branched chain amino acid:H+ symporter (Leucine)
   H+ [extracellular] + L-Leucine [extracellular] <=> H+ [cytosol] + L-Leucine [cytosol]
   Genes: GAPFILLING

26. Branched chain amino acid:H+ symporter (Isoleucine)
   H+ [extracellular] + L-Isoleucine [extracellular] <=> H+ [cytosol] + L-Isoleucine [cytosol]
   Genes: GAPFILLING

27. FOLt
   H+ [extracellular] + Folate [extracellular] <=> H+ [cytosol] + Folate [cytosol]
   Genes: GAPFILLING

28. HISt2
   H+ [extracellular] + L-Histidine [extracellular] <=> H+ [cytosol] + L-Histidine [cytosol]
   Genes: GAPFILLING

29. ARGt2
   L-Arginine [extracellular] + H+ [extracellular] => L-Arginine [cytosol] + H+ [cytosol]
   Genes: GAPFILLING

30. PHEt6, EC 2.A.3.1.-
   L-Phenylalanine [extracellular] + H+ [extracellular] <=> L-Phenylalanine [cytosol] + H+ [cytosol]
   Genes: GAPFILLING

31. ADNt2r
   H+ [extracellular] + Adenosine [extracellular] <=> H+ [cytosol] + Adenosine [cytosol]
   Genes: GAPFILLING

32. Dipeptide transport via ABC system (gly-met), EC 3.6.3.23, 3.A.1.5.-
   H2O [cytosol] + ATP [cytosol] + Gly-Met [extracellular] => ADP [cytosol] + Phosphate [cytosol] + H+ [cytosol] + Gly-Met [cytosol]
   Genes: GAPFILLING

33. riboflavin transport in/out via proton symport
   H+ [extracellular] + Riboflavin [extracellular] <=> H+ [cytosol] + Riboflavin [cytosol]
   Genes: GAPFILLING

34. L-tryptophan transport in via proton symport, EC 2.A.3.1.-
   L-Tryptophan [extracellular] + H+ [extracellular] <=> L-Tryptophan [cytosol] + H+ [cytosol]
   Genes: GAPFILLING

35. L-valine transport in via proton symport
   H+ [extracellular] + L-Valine [extracellular] <=> H+ [cytosol] + L-Valine [cytosol]
   Genes: GAPFILLING

36. Potassium ABC transporter, EC 3.6.3.10, 3.6.3.12, 7.2.2.d
   H2O [cytosol] + ATP [cytosol] + K+ [extracellular] => ADP [cytosol] + Phosphate [cytosol] + H+ [cytosol] + K+ [cytosol]
   Genes: GAPFILLING

37. NMN permease
   Nicotinamide ribonucleotide [extracellular] <=> Nicotinamide ribonucleotide [cytosol]
   Genes: GAPFILLING

38. calcium transport via ABC system, EC 3.6.3.-
   H2O [cytosol] + ATP [cytosol] + Ca2+ [extracellular] => ADP [cytosol] + Phosphate [cytosol] + Ca2+ [cytosol] + H+ [cytosol]
   Genes: GAPFILLING

39. Copper transport via ABC system
   H2O [cytosol] + ATP [cytosol] + Cu2+ [extracellular] => ADP [cytosol] + Phosphate [cytosol] + Cu2+ [cytosol] + H+ [cytosol]
   Genes: GAPFILLING

40. CoA transporter
   CoA [extracellular] <=> CoA [cytosol]
   Genes: GAPFILLING

41. 4-Hydroxybenzoate transport via proton symport
   H+ [extracellular] + 4-Hydroxybenzoate [extracellular] <=> H+ [cytosol] + 4-Hydroxybenzoate [cytosol]
   Genes: GAPFILLING

42. Orthophosphate-ABC transport, EC 3.6.3.27, 3.A.1.7.-, 7.3.2.1
   H2O [cytosol] + ATP [cytosol] + Phosphate [extracellular] <=> ADP [cytosol] + 2 Phosphate [cytosol] + H+ [cytosol]
   Genes: AUTOCOMPLETION